One subsystem of Path2Models BMID000000140585, a genome-scale metabolic model of Francisella tularensis subsp. tularensis (strain WY96-3418): 2 reactions and 3 genes.
The model assigns no subsystems; reactions are grouped by the KEGG pathway of their KEGG reaction, so a group may be only a fragment of its pathway. Arrows are two-way because the pipeline did not curate directions.

- H2O + NADP(+) + benzene-1,2,4-triol <=> H(+) + hydroquinone + dioxygen + NADPH in the intracellular. R06851 (EC 1.14.13.-), encoded by FTW_0729.
- CoA + 3-hydroxy-5- oxohexanoyl-CoA <=> acetyl-CoA(4-) + (S)-3-hydroxybutanoyl-CoA(4-) in the intracellular. R07833 (EC 2.3.1.-), encoded by FTW_0297 or FTW_1915.

Subsystem: Aminobenzoate degradation